Generic genome-scale metabolic model of Homo sapiens (QuantitativeBiology/ai-hackathon-humangem): Transport reactions (part 17 of 21)
Organism: Homo sapiens
4018 reactions and 538 genes.

reaction | equation | compartment | EC | gene rule | PMID
Transport of ArgProMet, Extracellular | H+ [extracellular] + Arginyl-Prolyl-Methionine [extracellular] <-> H+ [cytosol] + Arginyl-Prolyl-Methionine [cytosol] | several | - | SLC15A1 or SLC15A2 | -
Transport of ArgProThr, Extracellular | H+ [extracellular] + Arginyl-Prolyl-Threonine [extracellular] <-> H+ [cytosol] + Arginyl-Prolyl-Threonine [cytosol] | several | - | SLC15A1 or SLC15A2 | -
Transport of ArgSerSer, Extracellular | H+ [extracellular] + Arginyl-Seryl-Serine [extracellular] <-> H+ [cytosol] + Arginyl-Seryl-Serine [cytosol] | several | - | SLC15A1 or SLC15A2 | -
Transport of ArgTyrVal, Extracellular | H+ [extracellular] + Arginyl-Tyrosyl-Valine [extracellular] <-> H+ [cytosol] + Arginyl-Tyrosyl-Valine [cytosol] | several | - | SLC15A1 or SLC15A2 | -
Transport of ArgValCys, Extracellular | H+ [extracellular] + Arginyl-Valyl-Cysteine [extracellular] <-> H+ [cytosol] + Arginyl-Valyl-Cysteine [cytosol] | several | - | SLC15A1 or SLC15A2 | -
Transport of ArgValTrp, Extracellular | H+ [extracellular] + Arginyl-Valyl-Tryptophan [extracellular] <-> H+ [cytosol] + Arginyl-Valyl-Tryptophan [cytosol] | several | - | SLC15A1 or SLC15A2 | -
Transport of AsnAsnArg, Extracellular | H+ [extracellular] + Asparaginyl-Asparaginyl-Arginine [extracellular] <-> H+ [cytosol] + Asparaginyl-Asparaginyl-Arginine [cytosol] | several | - | SLC15A1 or SLC15A2 | -
Transport of AsnCysCys, Extracellular | H+ [extracellular] + Asparaginyl-Cysteinyl-Cysteine [extracellular] <-> H+ [cytosol] + Asparaginyl-Cysteinyl-Cysteine [cytosol] | several | - | SLC15A1 or SLC15A2 | -
Transport of AsnMetPro, Extracellular | H+ [extracellular] + Asparaginyl-Methionyl-Proline [extracellular] <-> H+ [cytosol] + Asparaginyl-Methionyl-Proline [cytosol] | several | - | SLC15A1 or SLC15A2 | -
Transport of AsnPheAsp, Extracellular | H+ [extracellular] + Asparaginyl-Phenylalanyl-Aspartate [extracellular] <-> H+ [cytosol] + Asparaginyl-Phenylalanyl-Aspartate [cytosol] | several | - | SLC15A1 or SLC15A2 | -
Transport of AsnPheCys, Extracellular | H+ [extracellular] + Asparaginyl-Phenylalanyl-Cysteine [extracellular] <-> H+ [cytosol] + Asparaginyl-Phenylalanyl-Cysteine [cytosol] | several | - | SLC15A1 or SLC15A2 | -
Transport of AsnTyrGly, Extracellular | H+ [extracellular] + Asparaginyl-Tyrosyl-Glycine [extracellular] <-> H+ [cytosol] + Asparaginyl-Tyrosyl-Glycine [cytosol] | several | - | SLC15A1 or SLC15A2 | -
Transport of AsnTyrPhe, Extracellular | H+ [extracellular] + Asparaginyl-Tyrosyl-Phenylalanine [extracellular] <-> H+ [cytosol] + Asparaginyl-Tyrosyl-Phenylalanine [cytosol] | several | - | SLC15A1 or SLC15A2 | -
Transport of AsnTyrThr, Extracellular | H+ [extracellular] + Asparaginyl-Tyrosyl-Threonine [extracellular] <-> H+ [cytosol] + Asparaginyl-Tyrosyl-Threonine [cytosol] | several | - | SLC15A1 or SLC15A2 | -
Transport of AspAlaArg, Extracellular | H+ [extracellular] + Aspartyl-Alanyl-Arginine [extracellular] <-> H+ [cytosol] + Aspartyl-Alanyl-Arginine [cytosol] | several | - | SLC15A1 or SLC15A2 | -
Transport of AspAsnGlu, Extracellular | H+ [extracellular] + Aspartyl-Asparaginyl-Glutamate [extracellular] <-> H+ [cytosol] + Aspartyl-Asparaginyl-Glutamate [cytosol] | several | - | SLC15A1 or SLC15A2 | -
Transport of AspGlu, Extracellular | H+ [extracellular] + Aspartyl-Glutamate [extracellular] <-> H+ [cytosol] + Aspartyl-Glutamate [cytosol] | several | - | SLC15A1 or SLC15A2 | -
Transport of AspGluPro, Extracellular | H+ [extracellular] + Aspartyl-Glutamyl-Proline [extracellular] <-> H+ [cytosol] + Aspartyl-Glutamyl-Proline [cytosol] | several | - | SLC15A1 or SLC15A2 | -
Transport of AspGluTrp, Extracellular | H+ [extracellular] + Aspartyl-Glutamyl-Tryptophan [extracellular] <-> H+ [cytosol] + Aspartyl-Glutamyl-Tryptophan [cytosol] | several | - | SLC15A1 or SLC15A2 | -
Transport of AspHisCys, Extracellular | H+ [extracellular] + Aspartyl-Histidyl-Cysteine [extracellular] <-> H+ [cytosol] + Aspartyl-Histidyl-Cysteine [cytosol] | several | - | SLC15A1 or SLC15A2 | -
Transport of AspHisPro, Extracellular | H+ [extracellular] + Aspartyl-Histidyl-Proline [extracellular] <-> H+ [cytosol] + Aspartyl-Histidyl-Proline [cytosol] | several | - | SLC15A1 or SLC15A2 | -
Transport of AspLysGlu, Extracellular | H+ [extracellular] + Aspartyl-Lysyl-Glutamate [extracellular] <-> H+ [cytosol] + Aspartyl-Lysyl-Glutamate [cytosol] | several | - | SLC15A1 or SLC15A2 | -
Transport of AspLysHis, Extracellular | H+ [extracellular] + Aspartyl-Lysyl-Histidine [extracellular] <-> H+ [cytosol] + Aspartyl-Lysyl-Histidine [cytosol] | several | - | SLC15A1 or SLC15A2 | -
Transport of AspMetAsp, Extracellular | H+ [extracellular] + Aspartyl-Methionyl-Aspartate [extracellular] <-> H+ [cytosol] + Aspartyl-Methionyl-Aspartate [cytosol] | several | - | SLC15A1 or SLC15A2 | -
Transport of AspProLys, Extracellular | H+ [extracellular] + Aspartyl-Prolyl-Lysine [extracellular] <-> H+ [cytosol] + Aspartyl-Prolyl-Lysine [cytosol] | several | - | SLC15A1 or SLC15A2 | -
Transport of AspValAsn, Extracellular | H+ [extracellular] + Aspartyl-Valyl-Asparagine [extracellular] <-> H+ [cytosol] + Aspartyl-Valyl-Asparagine [cytosol] | several | - | SLC15A1 or SLC15A2 | -
Transport of CysAsnMet, Extracellular | H+ [extracellular] + Cystyl-Asparaginyl-Methionine [extracellular] <-> H+ [cytosol] + Cystyl-Asparaginyl-Methionine [cytosol] | several | - | SLC15A1 or SLC15A2 | -
Transport of CysAspPhe, Extracellular | H+ [extracellular] + Cystyl-Aspartyl-Phenylalanine [extracellular] <-> H+ [cytosol] + Cystyl-Aspartyl-Phenylalanine [cytosol] | several | - | SLC15A1 or SLC15A2 | -
Transport of CysCys, Extracellular | H+ [extracellular] + Cystyl-Cysteine [extracellular] <-> H+ [cytosol] + Cystyl-Cysteine [cytosol] | several | - | SLC15A1 or SLC15A2 | -
Transport of CysGlnMet, Extracellular | H+ [extracellular] + Cystyl-Glutaminyl-Methionine [extracellular] <-> H+ [cytosol] + Cystyl-Glutaminyl-Methionine [cytosol] | several | - | SLC15A1 or SLC15A2 | -
Transport of CysGluHis, Extracellular | H+ [extracellular] + Cystyl-Glutamyl-Histidine [extracellular] <-> H+ [cytosol] + Cystyl-Glutamyl-Histidine [cytosol] | several | - | SLC15A1 or SLC15A2 | -
Transport of CysGluTrp, Extracellular | H+ [extracellular] + Cystyl-Glutamyl-Tryptophan [extracellular] <-> H+ [cytosol] + Cystyl-Glutamyl-Tryptophan [cytosol] | several | - | SLC15A1 or SLC15A2 | -
Transport of CysLeuThr, Extracellular | H+ [extracellular] + Cystyl-Leucyl-Threonine [extracellular] <-> H+ [cytosol] + Cystyl-Leucyl-Threonine [cytosol] | several | - | SLC15A1 or SLC15A2 | -
Transport of CysSerMet, Extracellular | H+ [extracellular] + Cystyl-Seryl-Methionine [extracellular] <-> H+ [cytosol] + Cystyl-Seryl-Methionine [cytosol] | several | - | SLC15A1 or SLC15A2 | -
Transport of CysTyrAsn, Extracellular | H+ [extracellular] + Cystyl-Tyrosyl-Asparagine [extracellular] <-> H+ [cytosol] + Cystyl-Tyrosyl-Asparagine [cytosol] | several | - | SLC15A1 or SLC15A2 | -
Transport of GlnAsnGln, Extracellular | H+ [extracellular] + Glutaminyl-Asparaginyl-Glutamine [extracellular] <-> H+ [cytosol] + Glutaminyl-Asparaginyl-Glutamine [cytosol] | several | - | SLC15A1 or SLC15A2 | -
Transport of GlnHisHis, Extracellular | H+ [extracellular] + Glutaminyl-Histidyl-Histidine [extracellular] <-> H+ [cytosol] + Glutaminyl-Histidyl-Histidine [cytosol] | several | - | SLC15A1 or SLC15A2 | -
Transport of GlnHisLys, Extracellular | H+ [extracellular] + Glutaminyl-Histidyl-Lysine [extracellular] <-> H+ [cytosol] + Glutaminyl-Histidyl-Lysine [cytosol] | several | - | SLC15A1 or SLC15A2 | -
Transport of GlnLysLys, Extracellular | H+ [extracellular] + Glutaminyl-Lysyl-Lysine [extracellular] <-> H+ [cytosol] + Glutaminyl-Lysyl-Lysine [cytosol] | several | - | SLC15A1 or SLC15A2 | -
Transport of GlnLysTrp, Extracellular | H+ [extracellular] + Glutaminyl-Lysyl-Tryptophan [extracellular] <-> H+ [cytosol] + Glutaminyl-Lysyl-Tryptophan [cytosol] | several | - | SLC15A1 or SLC15A2 | -
Transport of GlnProGlu, Extracellular | H+ [extracellular] + Glutaminyl-Prolyl-Glutamate [extracellular] <-> H+ [cytosol] + Glutaminyl-Prolyl-Glutamate [cytosol] | several | - | SLC15A1 or SLC15A2 | -
Transport of GlnTrpGlu, Extracellular | H+ [extracellular] + Glutaminyl-Tryptophanyl-Glutamate [extracellular] <-> H+ [cytosol] + Glutaminyl-Tryptophanyl-Glutamate [cytosol] | several | - | SLC15A1 or SLC15A2 | -
Transport of GlnTyrLeu, Extracellular | H+ [extracellular] + Glutaminyl-Tyrosyl-Leucine [extracellular] <-> H+ [cytosol] + Glutaminyl-Tyrosyl-Leucine [cytosol] | several | - | SLC15A1 or SLC15A2 | -
Transport of GluArgLeu, Extracellular | H+ [extracellular] + Glutamyl-Arginyl-Leucine [extracellular] <-> H+ [cytosol] + Glutamyl-Arginyl-Leucine [cytosol] | several | - | SLC15A1 or SLC15A2 | -
Transport of GluAsnLeu, Extracellular | H+ [extracellular] + Glutamyl-Asparaginyl-Leucine [extracellular] <-> H+ [cytosol] + Glutamyl-Asparaginyl-Leucine [cytosol] | several | - | SLC15A1 or SLC15A2 | -
Transport of GluGlu, Extracellular | H+ [extracellular] + Glutamyl-Glutamate [extracellular] <-> H+ [cytosol] + Glutamyl-Glutamate [cytosol] | several | - | SLC15A1 or SLC15A2 | -
Transport of GluIleLys, Extracellular | H+ [extracellular] + Glutamyl-Isoleucyl-Lysine [extracellular] <-> H+ [cytosol] + Glutamyl-Isoleucyl-Lysine [cytosol] | several | - | SLC15A1 or SLC15A2 | -
Transport of GluLeu, Extracellular | H+ [extracellular] + Glutamyl-Leucine [extracellular] <-> H+ [cytosol] + Glutamyl-Leucine [cytosol] | several | - | SLC15A1 or SLC15A2 | -
Transport of GluMet, Extracellular | H+ [extracellular] + Glutamyl-Methionine [extracellular] <-> H+ [cytosol] + Glutamyl-Methionine [cytosol] | several | - | SLC15A1 or SLC15A2 | -
Transport of GluMetHis, Extracellular | H+ [extracellular] + Glutamyl-Methioninyl-Histidine [extracellular] <-> H+ [cytosol] + Glutamyl-Methioninyl-Histidine [cytosol] | several | - | SLC15A1 or SLC15A2 | -
Transport of GluThr, Extracellular | H+ [extracellular] + Glutamyl-Threonine [extracellular] <-> H+ [cytosol] + Glutamyl-Threonine [cytosol] | several | - | SLC15A1 or SLC15A2 | -
Transport of GluThrLys, Extracellular | H+ [extracellular] + Glutamyl-Threonyl-Lysine [extracellular] <-> H+ [cytosol] + Glutamyl-Threonyl-Lysine [cytosol] | several | - | SLC15A1 or SLC15A2 | -
Transport of GluTrpAla, Extracellular | H+ [extracellular] + Glutamyl-Tryptophanyl-Alanine [extracellular] <-> H+ [cytosol] + Glutamyl-Tryptophanyl-Alanine [cytosol] | several | - | SLC15A1 or SLC15A2 | -
Transport of GlyHisAsn, Extracellular | H+ [extracellular] + Glycyl-Histidyl-Asparagine [extracellular] <-> H+ [cytosol] + Glycyl-Histidyl-Asparagine [cytosol] | several | - | SLC15A1 or SLC15A2 | -
Transport of GlyHisLys, Extracellular | H+ [extracellular] + Glycyl-Histidyl-Lysine [extracellular] <-> H+ [cytosol] + Glycyl-Histidyl-Lysine [cytosol] | several | - | SLC15A1 or SLC15A2 | -
Transport of GlyLysCys, Extracellular | H+ [extracellular] + Glycyl-Lysyl-Cysteine [extracellular] <-> H+ [cytosol] + Glycyl-Lysyl-Cysteine [cytosol] | several | - | SLC15A1 or SLC15A2 | -
Transport of GlyLysPhe, Extracellular | H+ [extracellular] + Glycyl-Lysyl-Phenylalanine [extracellular] <-> H+ [cytosol] + Glycyl-Lysyl-Phenylalanine [cytosol] | several | - | SLC15A1 or SLC15A2 | -
Transport of GlyTyrLys, Extracellular | H+ [extracellular] + Glycyl-Tyrosyl-Lysine [extracellular] <-> H+ [cytosol] + Glycyl-Tyrosyl-Lysine [cytosol] | several | - | SLC15A1 or SLC15A2 | -
Transport of GlyValHis, Extracellular | H+ [extracellular] + Glycyl-Valyl-Histidine [extracellular] <-> H+ [cytosol] + Glycyl-Valyl-Histidine [cytosol] | several | - | SLC15A1 or SLC15A2 | -
Transport of HisArgCys, Extracellular | H+ [extracellular] + Histidyl-Arginyl-Cysteine [extracellular] <-> H+ [cytosol] + Histidyl-Arginyl-Cysteine [cytosol] | several | - | SLC15A1 or SLC15A2 | -
Transport of HisArgSer, Extracellular | H+ [extracellular] + Histidyl-Arginyl-Serine [extracellular] <-> H+ [cytosol] + Histidyl-Arginyl-Serine [cytosol] | several | - | SLC15A1 or SLC15A2 | -
Transport of HisAsp, Extracellular | H+ [extracellular] + Histidyl-Aspartate [extracellular] <-> H+ [cytosol] + Histidyl-Aspartate [cytosol] | several | - | SLC15A1 or SLC15A2 | -
Transport of HisCysCys, Extracellular | H+ [extracellular] + Histidyl-Cystyl-Cysteine [extracellular] <-> H+ [cytosol] + Histidyl-Cystyl-Cysteine [cytosol] | several | - | SLC15A1 or SLC15A2 | -
Transport of HisGlnAla, Extracellular | H+ [extracellular] + Histidyl-Glutaminyl-Alanine [extracellular] <-> H+ [cytosol] + Histidyl-Glutaminyl-Alanine [cytosol] | several | - | SLC15A1 or SLC15A2 | -
Transport of HisGlu, Extracellular | H+ [extracellular] + Histidyl-Glutamate [extracellular] <-> H+ [cytosol] + Histidyl-Glutamate [cytosol] | several | - | SLC15A1 or SLC15A2 | -
Transport of HisGluGln, Extracellular | H+ [extracellular] + Histidyl-Glutamyl-Glutamine [extracellular] <-> H+ [cytosol] + Histidyl-Glutamyl-Glutamine [cytosol] | several | - | SLC15A1 or SLC15A2 | -
Transport of HisGlyLys, Extracellular | H+ [extracellular] + Histidyl-Glycyl-Lysine [extracellular] <-> H+ [cytosol] + Histidyl-Glycyl-Lysine [cytosol] | several | - | SLC15A1 or SLC15A2 | -
Transport of HisHisLys, Extracellular | H+ [extracellular] + Histidyl-Histidyl-Lysine [extracellular] <-> H+ [cytosol] + Histidyl-Histidyl-Lysine [cytosol] | several | - | SLC15A1 or SLC15A2 | -
Transport of HisLysAla, Extracellular | H+ [extracellular] + Histidyl-Lysyl-Alanine [extracellular] <-> H+ [cytosol] + Histidyl-Lysyl-Alanine [cytosol] | several | - | SLC15A1 or SLC15A2 | -
Transport of HisLysGlu, Extracellular | H+ [extracellular] + Histidyl-Lysyl-Glutamate [extracellular] <-> H+ [cytosol] + Histidyl-Lysyl-Glutamate [cytosol] | several | - | SLC15A1 or SLC15A2 | -
Transport of HisLysIle, Extracellular | H+ [extracellular] + Histidyl-Lysyl-Isoleucine [extracellular] <-> H+ [cytosol] + Histidyl-Lysyl-Isoleucine [cytosol] | several | - | SLC15A1 or SLC15A2 | -
Transport of HisLysThr, Extracellular | H+ [extracellular] + Histidyl-Lysyl-Threonine [extracellular] <-> H+ [cytosol] + Histidyl-Lysyl-Threonine [cytosol] | several | - | SLC15A1 or SLC15A2 | -
Transport of HisLysVal, Extracellular | H+ [extracellular] + Histidyl-Lysyl-Valine [extracellular] <-> H+ [cytosol] + Histidyl-Lysyl-Valine [cytosol] | several | - | SLC15A1 or SLC15A2 | -
Transport of HisMet, Extracellular | H+ [extracellular] + Histidyl-Methionine [extracellular] <-> H+ [cytosol] + Histidyl-Methionine [cytosol] | several | - | SLC15A1 or SLC15A2 | -
Transport of HisMetGln, Extracellular | H+ [extracellular] + Histidyl-Methionyl-Glutamine [extracellular] <-> H+ [cytosol] + Histidyl-Methionyl-Glutamine [cytosol] | several | - | SLC15A1 or SLC15A2 | -
Transport of HisPheArg, Extracellular | H+ [extracellular] + Histidyl-Phenylalanyl-Arginine [extracellular] <-> H+ [cytosol] + Histidyl-Phenylalanyl-Arginine [cytosol] | several | - | SLC15A1 or SLC15A2 | -
Transport of HisProLys, Extracellular | H+ [extracellular] + Histidyl-Prolyl-Lysine [extracellular] <-> H+ [cytosol] + Histidyl-Prolyl-Lysine [cytosol] | several | - | SLC15A1 or SLC15A2 | -
Transport of HisTrpHis, Extracellular | H+ [extracellular] + Histidyl-Tryptophanyl-Histidine [extracellular] <-> H+ [cytosol] + Histidyl-Tryptophanyl-Histidine [cytosol] | several | - | SLC15A1 or SLC15A2 | -
Transport of IleArgIle, Extracellular | H+ [extracellular] + Isoleucyl-Arginyl-Isoleucine [extracellular] <-> H+ [cytosol] + Isoleucyl-Arginyl-Isoleucine [cytosol] | several | - | SLC15A1 or SLC15A2 | -
Transport of IleAsnHis, Extracellular | H+ [extracellular] + Isoleucyl-Asparaginyl-Histidine [extracellular] <-> H+ [cytosol] + Isoleucyl-Asparaginyl-Histidine [cytosol] | several | - | SLC15A1 or SLC15A2 | -
Transport of IleAsp, Extracellular | H+ [extracellular] + Isolecyl-Aspartate [extracellular] <-> H+ [cytosol] + Isolecyl-Aspartate [cytosol] | several | - | SLC15A1 or SLC15A2 | -
Transport of IleGlnGlu, Extracellular | H+ [extracellular] + Isolecyl-Glutaminyl-Glutamate [extracellular] <-> H+ [cytosol] + Isolecyl-Glutaminyl-Glutamate [cytosol] | several | - | SLC15A1 or SLC15A2 | -
Transport of IleGlyArg, Extracellular | H+ [extracellular] + Isolecyl-Glycyl-Arginine [extracellular] <-> H+ [cytosol] + Isolecyl-Glycyl-Arginine [cytosol] | several | - | SLC15A1 or SLC15A2 | -
Transport of IleProLys, Extracellular | H+ [extracellular] + Isolecyl-Prolyl-Lysine [extracellular] <-> H+ [cytosol] + Isolecyl-Prolyl-Lysine [cytosol] | several | - | SLC15A1 or SLC15A2 | -
Transport of IleSerArg, Extracellular | H+ [extracellular] + Isolecyl-Seryl-Arginine [extracellular] <-> H+ [cytosol] + Isolecyl-Seryl-Arginine [cytosol] | several | - | SLC15A1 or SLC15A2 | -
Transport of IleTrpTyr, Extracellular | H+ [extracellular] + Isolecyl-Tryptophanyl-Tyrosine [extracellular] <-> H+ [cytosol] + Isolecyl-Tryptophanyl-Tyrosine [cytosol] | several | - | SLC15A1 or SLC15A2 | -
Transport of LeuAlaArg, Extracellular | H+ [extracellular] + Leucyl-Alanyl-Arginine [extracellular] <-> H+ [cytosol] + Leucyl-Alanyl-Arginine [cytosol] | several | - | SLC15A1 or SLC15A2 | -
Transport of LeuAsnAsp, Extracellular | H+ [extracellular] + Leucyl-Asparaginyl-Aspartate [extracellular] <-> H+ [cytosol] + Leucyl-Asparaginyl-Aspartate [cytosol] | several | - | SLC15A1 or SLC15A2 | -
Transport of LeuAspLys, Extracellular | H+ [extracellular] + Leucyl-Aspartyl-Lysine [extracellular] <-> H+ [cytosol] + Leucyl-Aspartyl-Lysine [cytosol] | several | - | SLC15A1 or SLC15A2 | -
Transport of LeuLeuTrp, Extracellular | H+ [extracellular] + Leucyl-Leucyl-Tryptophan [extracellular] <-> H+ [cytosol] + Leucyl-Leucyl-Tryptophan [cytosol] | several | - | SLC15A1 or SLC15A2 | -
Transport of LeuPro, Extracellular | H+ [extracellular] + Leucyl-Proline [extracellular] <-> H+ [cytosol] + Leucyl-Proline [cytosol] | several | - | SLC15A1 or SLC15A2 | -
Transport of LeuProArg, Extracellular | H+ [extracellular] + Leucyl-Prolyl-Arginine [extracellular] <-> H+ [cytosol] + Leucyl-Prolyl-Arginine [cytosol] | several | - | SLC15A1 or SLC15A2 | -
Transport of LeuSerTrp, Extracellular | H+ [extracellular] + Leucyl-Seryl-Tryptophan [extracellular] <-> H+ [cytosol] + Leucyl-Seryl-Tryptophan [cytosol] | several | - | SLC15A1 or SLC15A2 | -
Transport of LeuTrp, Extracellular | H+ [extracellular] + Leucyl-Tryptophan [extracellular] <-> H+ [cytosol] + Leucyl-Tryptophan [cytosol] | several | - | SLC15A1 or SLC15A2 | -
Transport of LeuTrpArg, Extracellular | H+ [extracellular] + Leucyl-Tryptophanyl-Arginine [extracellular] <-> H+ [cytosol] + Leucyl-Tryptophanyl-Arginine [cytosol] | several | - | SLC15A1 or SLC15A2 | -
Transport of Leutyrtyr, Extracellular | H+ [extracellular] + Leucyl-Tyrosyl-Tyrosine [extracellular] <-> H+ [cytosol] + Leucyl-Tyrosyl-Tyrosine [cytosol] | several | - | SLC15A1 or SLC15A2 | -
Transport of LeuVal, Extracellular | H+ [extracellular] + Leucyl-Valine [extracellular] <-> H+ [cytosol] + Leucyl-Valine [cytosol] | several | - | SLC15A1 or SLC15A2 | -
Transport of LysArgLeu, Extracellular | H+ [extracellular] + Lysyl-Arginyl-Leucine [extracellular] <-> H+ [cytosol] + Lysyl-Arginyl-Leucine [cytosol] | several | - | SLC15A1 or SLC15A2 | -
Transport of LysCysHis, Extracellular | H+ [extracellular] + Lysyl-Cysteinyl-Histidine [extracellular] <-> H+ [cytosol] + Lysyl-Cysteinyl-Histidine [cytosol] | several | - | SLC15A1 or SLC15A2 | -
Transport of LysGlnPhe, Extracellular | H+ [extracellular] + Lysyl-Glutaminyl-Phenylalanine [extracellular] <-> H+ [cytosol] + Lysyl-Glutaminyl-Phenylalanine [cytosol] | several | - | SLC15A1 or SLC15A2 | -
Transport of LysGluGlu, Extracellular | H+ [extracellular] + Lysyl-Glutamyl-Glutamate [extracellular] <-> H+ [cytosol] + Lysyl-Glutamyl-Glutamate [cytosol] | several | - | SLC15A1 or SLC15A2 | -
Transport of LysLysLys, Extracellular | H+ [extracellular] + Lysyl-Lysyl-Lysine [extracellular] <-> H+ [cytosol] + Lysyl-Lysyl-Lysine [cytosol] | several | - | SLC15A1 or SLC15A2 | -
Transport of LysPheIle, Extracellular | H+ [extracellular] + Lysyl-Phenylalanyl-Isoleucine [extracellular] <-> H+ [cytosol] + Lysyl-Phenylalanyl-Isoleucine [cytosol] | several | - | SLC15A1 or SLC15A2 | -
Transport of LysTrpArg, Extracellular | H+ [extracellular] + Lysyl-Tryptophanyl-Arginine [extracellular] <-> H+ [cytosol] + Lysyl-Tryptophanyl-Arginine [cytosol] | several | - | SLC15A1 or SLC15A2 | -
Transport of LysTyrIle, Extracellular | H+ [extracellular] + Lysyl-Tyrosyl-Isoleucine [extracellular] <-> H+ [cytosol] + Lysyl-Tyrosyl-Isoleucine [cytosol] | several | - | SLC15A1 or SLC15A2 | -
Transport of LysValPhe, Extracellular | H+ [extracellular] + Lysyl-Valyl-Phenylalanine [extracellular] <-> H+ [cytosol] + Lysyl-Valyl-Phenylalanine [cytosol] | several | - | SLC15A1 or SLC15A2 | -
Transport of LysValTrp, Extracellular | H+ [extracellular] + Lysyl-Valyl-Tryptophan [extracellular] <-> H+ [cytosol] + Lysyl-Valyl-Tryptophan [cytosol] | several | - | SLC15A1 or SLC15A2 | -
Transport of MetArgLeu, Extracellular | H+ [extracellular] + Methionyl-Arginyl-Leucine [extracellular] <-> H+ [cytosol] + Methionyl-Arginyl-Leucine [cytosol] | several | - | SLC15A1 or SLC15A2 | -
Transport of MetAsnTyr, Extracellular | H+ [extracellular] + Methionyl-Asparaginyl-Tyrosine [extracellular] <-> H+ [cytosol] + Methionyl-Asparaginyl-Tyrosine [cytosol] | several | - | SLC15A1 or SLC15A2 | -
Transport of MetGlnTyr, Extracellular | H+ [extracellular] + Methionyl-Glutaminyl-Tyrosine [extracellular] <-> H+ [cytosol] + Methionyl-Glutaminyl-Tyrosine [cytosol] | several | - | SLC15A1 or SLC15A2 | -
Transport of MetGlyArg, Extracellular | H+ [extracellular] + Methionyl-Glycyl-Arginine [extracellular] <-> H+ [cytosol] + Methionyl-Glycyl-Arginine [cytosol] | several | - | SLC15A1 or SLC15A2 | -
Transport of MetHisLys, Extracellular | H+ [extracellular] + Methionyl-Histidyl-Lysine [extracellular] <-> H+ [cytosol] + Methionyl-Histidyl-Lysine [cytosol] | several | - | SLC15A1 or SLC15A2 | -
Transport of MetMetIle, Extracellular | H+ [extracellular] + Methionyl-Methionyl-Isoleucine [extracellular] <-> H+ [cytosol] + Methionyl-Methionyl-Isoleucine [cytosol] | several | - | SLC15A1 or SLC15A2 | -
Transport of MetPheArg, Extracellular | H+ [extracellular] + Methionyl-Phenylalanyl-Arginine [extracellular] <-> H+ [cytosol] + Methionyl-Phenylalanyl-Arginine [cytosol] | several | - | SLC15A1 or SLC15A2 | -
Transport of MetTrpPhe, Extracellular | H+ [extracellular] + Methionyl-Tryptophanyl-Phenylalanine [extracellular] <-> H+ [cytosol] + Methionyl-Tryptophanyl-Phenylalanine [cytosol] | several | - | SLC15A1 or SLC15A2 | -
Transport of PheAsnMet, Extracellular | H+ [extracellular] + Phenylalanyl-Asparaginyl-Methionine [extracellular] <-> H+ [cytosol] + Phenylalanyl-Asparaginyl-Methionine [cytosol] | several | - | SLC15A1 or SLC15A2 | -
Transport of PheAsp, Extracellular | H+ [extracellular] + Phenylalanyl-Aspartate [extracellular] <-> H+ [cytosol] + Phenylalanyl-Aspartate [cytosol] | several | - | SLC15A1 or SLC15A2 | -
Transport of PheGlnPhe, Extracellular | H+ [extracellular] + Phenylalanyl-Glutaminyl-Phenylalanine [extracellular] <-> H+ [cytosol] + Phenylalanyl-Glutaminyl-Phenylalanine [cytosol] | several | - | SLC15A1 or SLC15A2 | -
Transport of PheLeu, Extracellular | H+ [extracellular] + Phenylalanyl-Leucine [extracellular] <-> H+ [cytosol] + Phenylalanyl-Leucine [cytosol] | several | - | SLC15A1 or SLC15A2 | -
Transport of PheLeuAsp, Extracellular | H+ [extracellular] + Phenylalanyl-Leucyl-Aspartate [extracellular] <-> H+ [cytosol] + Phenylalanyl-Leucyl-Aspartate [cytosol] | several | - | SLC15A1 or SLC15A2 | -
Transport of PheLeuHis, Extracellular | H+ [extracellular] + Phenylalanyl-Leucyl-Histidine [extracellular] <-> H+ [cytosol] + Phenylalanyl-Leucyl-Histidine [cytosol] | several | - | SLC15A1 or SLC15A2 | -
Transport of PheLysAla, Extracellular | H+ [extracellular] + Phenylalanyl-Lysyl-Alanine [extracellular] <-> H+ [cytosol] + Phenylalanyl-Lysyl-Alanine [cytosol] | several | - | SLC15A1 or SLC15A2 | -
Transport of PheLysPro, Extracellular | H+ [extracellular] + Phenylalanyl-Lysyl-Proline [extracellular] <-> H+ [cytosol] + Phenylalanyl-Lysyl-Proline [cytosol] | several | - | SLC15A1 or SLC15A2 | -
Transport of PhePhe, Extracellular | H+ [extracellular] + Phenylalanyl-Phenylalanine [extracellular] <-> H+ [cytosol] + Phenylalanyl-Phenylalanine [cytosol] | several | - | SLC15A1 or SLC15A2 | -
Transport of PhePheAsn, Extracellular | H+ [extracellular] + Phenylalanyl-Phenylalaninyl-Asparagine [extracellular] <-> H+ [cytosol] + Phenylalanyl-Phenylalaninyl-Asparagine [cytosol] | several | - | SLC15A1 or SLC15A2 | -
Transport of PhePheThr, Extracellular | H+ [extracellular] + Phenylalanyl-Phenylalaninyl-Threonine [extracellular] <-> H+ [cytosol] + Phenylalanyl-Phenylalaninyl-Threonine [cytosol] | several | - | SLC15A1 or SLC15A2 | -
Transport of PheProArg, Extracellular | H+ [extracellular] + Phenylalanyl-Prolyl-Arginine [extracellular] <-> H+ [cytosol] + Phenylalanyl-Prolyl-Arginine [cytosol] | several | - | SLC15A1 or SLC15A2 | -
Transport of PheSerTrp, Extracellular | H+ [extracellular] + Phenylalanyl-Seryl-Tryptophan [extracellular] <-> H+ [cytosol] + Phenylalanyl-Seryl-Tryptophan [cytosol] | several | - | SLC15A1 or SLC15A2 | -
Transport of PheThrLys, Extracellular | H+ [extracellular] + Phenylalanyl-Threonyl-Lysine [extracellular] <-> H+ [cytosol] + Phenylalanyl-Threonyl-Lysine [cytosol] | several | - | SLC15A1 or SLC15A2 | -
Transport of PheTrpLeu, Extracellular | H+ [extracellular] + Phenylalanyl-Tryptophanyl-Leucine [extracellular] <-> H+ [cytosol] + Phenylalanyl-Tryptophanyl-Leucine [cytosol] | several | - | SLC15A1 or SLC15A2 | -
Transport of Phetyr, Extracellular | H+ [extracellular] + Phenylalanyl-Tyrosine [extracellular] <-> H+ [cytosol] + Phenylalanyl-Tyrosine [cytosol] | several | - | SLC15A1 or SLC15A2 | -
Transport of PheTyrGln, Extracellular | H+ [extracellular] + Phenylalanyl-Tyrosinyl-Glutamine [extracellular] <-> H+ [cytosol] + Phenylalanyl-Tyrosinyl-Glutamine [cytosol] | several | - | SLC15A1 or SLC15A2 | -
Transport of PheTyrLys, Extracellular | H+ [extracellular] + Phenylalanyl-Tyrosinyl-Lysine [extracellular] <-> H+ [cytosol] + Phenylalanyl-Tyrosinyl-Lysine [cytosol] | several | - | SLC15A1 or SLC15A2 | -
Transport of ProArgAsp, Extracellular | H+ [extracellular] + Prolyl-Arginyl-Aspartate [extracellular] <-> H+ [cytosol] + Prolyl-Arginyl-Aspartate [cytosol] | several | - | SLC15A1 or SLC15A2 | -
Transport of ProArgCys, Extracellular | H+ [extracellular] + Prolyl-Arginyl-Cysteine [extracellular] <-> H+ [cytosol] + Prolyl-Arginyl-Cysteine [cytosol] | several | - | SLC15A1 or SLC15A2 | -
Transport of ProAsnCys, Extracellular | H+ [extracellular] + Prolyl-Asparaginyl-Cysteine [extracellular] <-> H+ [cytosol] + Prolyl-Asparaginyl-Cysteine [cytosol] | several | - | SLC15A1 or SLC15A2 | -
Transport of ProCys, Extracellular | H+ [extracellular] + Prolyl-Cysteine [extracellular] <-> H+ [cytosol] + Prolyl-Cysteine [cytosol] | several | - | SLC15A1 or SLC15A2 | -
Transport of ProGlnPro, Extracellular | H+ [extracellular] + Prolyl-Glutaminyl-Proline [extracellular] <-> H+ [cytosol] + Prolyl-Glutaminyl-Proline [cytosol] | several | - | SLC15A1 or SLC15A2 | -
Transport of ProGluLys, Extracellular | H+ [extracellular] + Prolyl-Glutamatsyl-Lysine [extracellular] <-> H+ [cytosol] + Prolyl-Glutamatsyl-Lysine [cytosol] | several | - | SLC15A1 or SLC15A2 | -
Transport of ProHis, Extracellular | H+ [extracellular] + Prolyl-Histidine [extracellular] <-> H+ [cytosol] + Prolyl-Histidine [cytosol] | several | - | SLC15A1 or SLC15A2 | -
Transport of ProHisTyr, Extracellular | H+ [extracellular] + Prolyl-Histidyl-Tyrosine [extracellular] <-> H+ [cytosol] + Prolyl-Histidyl-Tyrosine [cytosol] | several | - | SLC15A1 or SLC15A2 | -
Transport of ProLeuArg, Extracellular | H+ [extracellular] + Prolyl-Leucyl-Arginine [extracellular] <-> H+ [cytosol] + Prolyl-Leucyl-Arginine [cytosol] | several | - | SLC15A1 or SLC15A2 | -
Transport of ProLysPro, Extracellular | H+ [extracellular] + Prolyl-Lysyl-Proline [extracellular] <-> H+ [cytosol] + Prolyl-Lysyl-Proline [cytosol] | several | - | SLC15A1 or SLC15A2 | -
Transport of ProPhe, Extracellular | H+ [extracellular] + Prolyl-Phenylalanine [extracellular] <-> H+ [cytosol] + Prolyl-Phenylalanine [cytosol] | several | - | SLC15A1 or SLC15A2 | -
Transport of ProProArg, Extracellular | H+ [extracellular] + Prolyl-Prolyl-Arginine [extracellular] <-> H+ [cytosol] + Prolyl-Prolyl-Arginine [cytosol] | several | - | SLC15A1 or SLC15A2 | -
Transport of ProProPro, Extracellular | H+ [extracellular] + Prolyl-Prolyl-Proline [extracellular] <-> H+ [cytosol] + Prolyl-Prolyl-Proline [cytosol] | several | - | SLC15A1 or SLC15A2 | -
Transport of ProTrpLys, Extracellular | H+ [extracellular] + Prolyl-Tryptophanyl-Lysine [extracellular] <-> H+ [cytosol] + Prolyl-Tryptophanyl-Lysine [cytosol] | several | - | SLC15A1 or SLC15A2 | -
Transport of ProTrpThr, Extracellular | H+ [extracellular] + Prolyl-Tryptophanyl-Threonine [extracellular] <-> H+ [cytosol] + Prolyl-Tryptophanyl-Threonine [cytosol] | several | - | SLC15A1 or SLC15A2 | -
Transport of ProValGln, Extracellular | H+ [extracellular] + Prolyl-Valyl-Glutamine [extracellular] <-> H+ [cytosol] + Prolyl-Valyl-Glutamine [cytosol] | several | - | SLC15A1 or SLC15A2 | -
Transport of SerArgAla, Extracellular | H+ [extracellular] + Seryl-Arginyl-Alanine [extracellular] <-> H+ [cytosol] + Seryl-Arginyl-Alanine [cytosol] | several | - | SLC15A1 or SLC15A2 | -
Transport of SerArgTrp, Extracellular | H+ [extracellular] + Seryl-Arginyl-Tryptophan [extracellular] <-> H+ [cytosol] + Seryl-Arginyl-Tryptophan [cytosol] | several | - | SLC15A1 or SLC15A2 | -
Transport of SerCysArg, Extracellular | H+ [extracellular] + Seryl-Cysteinyl-Arginine [extracellular] <-> H+ [cytosol] + Seryl-Cysteinyl-Arginine [cytosol] | several | - | SLC15A1 or SLC15A2 | -
Transport of SerGlyGlu, Extracellular | H+ [extracellular] + Seryl-Glycyl-Glutamate [extracellular] <-> H+ [cytosol] + Seryl-Glycyl-Glutamate [cytosol] | several | - | SLC15A1 or SLC15A2 | -
Transport of SerLysHis, Extracellular | H+ [extracellular] + Seryl-Lysyl-Histidine [extracellular] <-> H+ [cytosol] + Seryl-Lysyl-Histidine [cytosol] | several | - | SLC15A1 or SLC15A2 | -
Transport of SerPheLys, Extracellular | H+ [extracellular] + Seryl-Phenylalanyl-Lysine [extracellular] <-> H+ [cytosol] + Seryl-Phenylalanyl-Lysine [cytosol] | several | - | SLC15A1 or SLC15A2 | -
Transport of SerTrpHis, Extracellular | H+ [extracellular] + Seryl-Tryptophanyl-Histidine [extracellular] <-> H+ [cytosol] + Seryl-Tryptophanyl-Histidine [cytosol] | several | - | SLC15A1 or SLC15A2 | -
Transport of ThrArgTyr, Extracellular | H+ [extracellular] + Threonyl-Arginyl-Tyrosine [extracellular] <-> H+ [cytosol] + Threonyl-Arginyl-Tyrosine [cytosol] | several | - | SLC15A1 or SLC15A2 | -
Transport of ThrAsnTyr, Extracellular | H+ [extracellular] + Threonyl-Asparaginyl-Tyrosine [extracellular] <-> H+ [cytosol] + Threonyl-Asparaginyl-Tyrosine [cytosol] | several | - | SLC15A1 or SLC15A2 | -
Transport of ThrGlnGlu, Extracellular | H+ [extracellular] + Threonyl-Glutaminyl-Glutamate [extracellular] <-> H+ [cytosol] + Threonyl-Glutaminyl-Glutamate [cytosol] | several | - | SLC15A1 or SLC15A2 | -
Transport of ThrGlnTyr, Extracellular | H+ [extracellular] + Threonyl-Glutaminyl-Tyrosine [extracellular] <-> H+ [cytosol] + Threonyl-Glutaminyl-Tyrosine [cytosol] | several | - | SLC15A1 or SLC15A2 | -
Transport of ThrHisHis, Extracellular | H+ [extracellular] + Threonyl-Histidinyl-Histidine [extracellular] <-> H+ [cytosol] + Threonyl-Histidinyl-Histidine [cytosol] | several | - | SLC15A1 or SLC15A2 | -
Transport of ThrIleArg, Extracellular | H+ [extracellular] + Threonyl-Isoleucyl-Arginine [extracellular] <-> H+ [cytosol] + Threonyl-Isoleucyl-Arginine [cytosol] | several | - | SLC15A1 or SLC15A2 | -
Transport of ThrMetArg, Extracellular | H+ [extracellular] + Threonyl-Methionyl-Arginine [extracellular] <-> H+ [cytosol] + Threonyl-Methionyl-Arginine [cytosol] | several | - | SLC15A1 or SLC15A2 | -
Transport of ThrPheArg, Extracellular | H+ [extracellular] + Threonyl-Phenylalanyl-Arginine [extracellular] <-> H+ [cytosol] + Threonyl-Phenylalanyl-Arginine [cytosol] | several | - | SLC15A1 or SLC15A2 | -
Transport of ThrSerArg, Extracellular | H+ [extracellular] + Threonyl-Seryl-Arginine [extracellular] <-> H+ [cytosol] + Threonyl-Seryl-Arginine [cytosol] | several | - | SLC15A1 or SLC15A2 | -
Transport of ThrThrArg, Extracellular | H+ [extracellular] + Threonyl-Threonyl-Arginine [extracellular] <-> H+ [cytosol] + Threonyl-Threonyl-Arginine [cytosol] | several | - | SLC15A1 or SLC15A2 | -
Transport of ThrTyrMet, Extracellular | H+ [extracellular] + Threonyl-Tyrosyl-Methionine [extracellular] <-> H+ [cytosol] + Threonyl-Tyrosyl-Methionine [cytosol] | several | - | SLC15A1 or SLC15A2 | -
Transport of TrpAlaPro, Extracellular | H+ [extracellular] + Tryptophanyl-Alanyl-Proline [extracellular] <-> H+ [cytosol] + Tryptophanyl-Alanyl-Proline [cytosol] | several | - | SLC15A1 or SLC15A2 | -
Transport of TrpArgAla, Extracellular | H+ [extracellular] + Tryptophanyl-Arginyl-Alanine [extracellular] <-> H+ [cytosol] + Tryptophanyl-Arginyl-Alanine [cytosol] | several | - | SLC15A1 or SLC15A2 | -
Transport of TrpAspAsp, Extracellular | H+ [extracellular] + Tryptophanyl-Aspartyl-Aspartate [extracellular] <-> H+ [cytosol] + Tryptophanyl-Aspartyl-Aspartate [cytosol] | several | - | SLC15A1 or SLC15A2 | -
Transport of TrpGlnGln, Extracellular | H+ [extracellular] + Tryptophanyl-Glutaminyl-Glutamine [extracellular] <-> H+ [cytosol] + Tryptophanyl-Glutaminyl-Glutamine [cytosol] | several | - | SLC15A1 or SLC15A2 | -
Transport of TrpGluGly, Extracellular | H+ [extracellular] + Tryptophanyl-Glutamyl-Glycine [extracellular] <-> H+ [cytosol] + Tryptophanyl-Glutamyl-Glycine [cytosol] | several | - | SLC15A1 or SLC15A2 | -
Transport of TrpGluLeu, Extracellular | H+ [extracellular] + Tryptophanyl-Glutamyl-Leucine [extracellular] <-> H+ [cytosol] + Tryptophanyl-Glutamyl-Leucine [cytosol] | several | - | SLC15A1 or SLC15A2 | -
Transport of TrpGluPro, Extracellular | H+ [extracellular] + Tryptophanyl-Glutamyl-Proline [extracellular] <-> H+ [cytosol] + Tryptophanyl-Glutamyl-Proline [cytosol] | several | - | SLC15A1 or SLC15A2 | -
Transport of TrpGluTyr, Extracellular | H+ [extracellular] + Tryptophanyl-Glutamyl-Tyrosine [extracellular] <-> H+ [cytosol] + Tryptophanyl-Glutamyl-Tyrosine [cytosol] | several | - | SLC15A1 or SLC15A2 | -
Transport of TrpGlyLeu, Extracellular | H+ [extracellular] + Tryptophanyl-Glycyl-Leucine [extracellular] <-> H+ [cytosol] + Tryptophanyl-Glycyl-Leucine [cytosol] | several | - | SLC15A1 or SLC15A2 | -
Transport of TrpGlyPhe, Extracellular | H+ [extracellular] + Tryptophanyl-Glycyl-Phenylalanine [extracellular] <-> H+ [cytosol] + Tryptophanyl-Glycyl-Phenylalanine [cytosol] | several | - | SLC15A1 or SLC15A2 | -
Transport of TrpGlyVal, Extracellular | H+ [extracellular] + Tryptophanyl-Glycyl-Valine [extracellular] <-> H+ [cytosol] + Tryptophanyl-Glycyl-Valine [cytosol] | several | - | SLC15A1 or SLC15A2 | -
Transport of TrpHisMet, Extracellular | H+ [extracellular] + Tryptophanyl-Histidyl-Methionine [extracellular] <-> H+ [cytosol] + Tryptophanyl-Histidyl-Methionine [cytosol] | several | - | SLC15A1 or SLC15A2 | -
Transport of TrpIleLys, Extracellular | H+ [extracellular] + Tryptophanyl-Isoleucyl-Lysine [extracellular] <-> H+ [cytosol] + Tryptophanyl-Isoleucyl-Lysine [cytosol] | several | - | SLC15A1 or SLC15A2 | -
Transport of TrpIleTrp, Extracellular | H+ [extracellular] + Tryptophanyl-Isoleucyl-Tryptophan [extracellular] <-> H+ [cytosol] + Tryptophanyl-Isoleucyl-Tryptophan [cytosol] | several | - | SLC15A1 or SLC15A2 | -
Transport of TrpLeuVal, Extracellular | H+ [extracellular] + Tryptophanyl-Leucyl-Valine [extracellular] <-> H+ [cytosol] + Tryptophanyl-Leucyl-Valine [cytosol] | several | - | SLC15A1 or SLC15A2 | -
Transport of TrpLys, Extracellular | H+ [extracellular] + Tryptophanyl-Lysine [extracellular] <-> H+ [cytosol] + Tryptophanyl-Lysine [cytosol] | several | - | SLC15A1 or SLC15A2 | -
Transport of TrpMetArg, Extracellular | H+ [extracellular] + Tryptophanyl-Methionyl-Arginine [extracellular] <-> H+ [cytosol] + Tryptophanyl-Methionyl-Arginine [cytosol] | several | - | SLC15A1 or SLC15A2 | -
Transport of TrpMetVal, Extracellular | H+ [extracellular] + Tryptophanyl-Methionyl-Valine [extracellular] <-> H+ [cytosol] + Tryptophanyl-Methionyl-Valine [cytosol] | several | - | SLC15A1 or SLC15A2 | -
Transport of TrpPhe, Extracellular | H+ [extracellular] + Tryptophanyl-Phenylalanine [extracellular] <-> H+ [cytosol] + Tryptophanyl-Phenylalanine [cytosol] | several | - | SLC15A1 or SLC15A2 | -
Transport of TrpProGly, Extracellular | H+ [extracellular] + Tryptophanyl-Prolyl-Glycine [extracellular] <-> H+ [cytosol] + Tryptophanyl-Prolyl-Glycine [cytosol] | several | - | SLC15A1 or SLC15A2 | -
Transport of TrpProLeu, Extracellular | H+ [extracellular] + Tryptophanyl-Prolyl-Leucine [extracellular] <-> H+ [cytosol] + Tryptophanyl-Prolyl-Leucine [cytosol] | several | - | SLC15A1 or SLC15A2 | -
Transport of TrpProVal, Extracellular | H+ [extracellular] + Tryptophanyl-Prolyl-Valine [extracellular] <-> H+ [cytosol] + Tryptophanyl-Prolyl-Valine [cytosol] | several | - | SLC15A1 or SLC15A2 | -
Transport of TrpSerTyr, Extracellular | H+ [extracellular] + Tryptophanyl-Seryl-Tyrosine [extracellular] <-> H+ [cytosol] + Tryptophanyl-Seryl-Tyrosine [cytosol] | several | - | SLC15A1 or SLC15A2 | -
Transport of TrpThrGlu, Extracellular | H+ [extracellular] + Tryptophanyl-Threonyl-Glutamate [extracellular] <-> H+ [cytosol] + Tryptophanyl-Threonyl-Glutamate [cytosol] | several | - | SLC15A1 or SLC15A2 | -